SRR9222136.asm1 (Gibbons-Lab/2021_microbiome_course_data): genome-scale metabolic model of an organism or community that the file does not name
File SRR9222136.asm1.xml.gz in the GitHub repository Gibbons-Lab/2021_microbiome_course_data.
Description: This model was built with CarveMe version 1.5.1

The model has 2513 reactions, 1514 metabolites and 743 genes. Metabolites by compartment: cytosol 1021, periplasm 253, extracellular space 240.
The model file names no subsystems; reactions are grouped by the subsystem or pathway that their identifiers have in BiGG, VMH, KEGG or MetaCyc, so a group may be only a fragment of its pathway.

Subsystems (reactions, genes):
- Exchange and demand reactions: 235, 0
- Transport, Inner Membrane: 204, 82
- Transport: 138, 89
- Alternate Carbon Metabolism: 126, 107
- Cofactor and Prosthetic Group Biosynthesis: 124, 105
- Nucleotide Salvage Pathway: 109, 55
- Glycerophospholipid metabolism: 100, 12
- Transport, Outer Membrane Porin: 82, 7
- PHAs Metabolism: 73, 2
- Inorganic Ion Transport and Metabolism: 58, 53
- Reactions with no subsystem: 46, 31
- Cell Envelope Biosynthesis: 45, 29
- Transport, extracellular: 43, 28
- Transport, Outer Membrane: 41, 11
- Fatty Acid Metabolism: 40, 11
- Arginine and proline metabolism: 38, 27
- Amino Acid Metabolism: 33, 24
- Oxidative Phosphorylation: 32, 31
- Nucleotide Metabolism: 31, 12
- Murein Recycling: 29, 14
- Glycolysis / Gluconeogenesis: 29, 47
- Membrane Lipid Metabolism: 28, 16
- Purine and Pyrimidine Biosynthesis: 28, 33
- Methionine Metabolism: 27, 17
- Valine, leucine, and isoleucine metabolism: 21, 20
- Pyruvate metabolism: 21, 28
- Tyrosine, Tryptophan, and Phenylalanine Metabolism: 21, 26
- Pyrimidine metabolism: 21, 7
- Histidine metabolism: 20, 16
- Amino acids and related molecules: 20, 14
- Cofactor and Prosthetic Group Metabolism: 20, 21
- Butanoate metabolism: 18, 17
- Folate Metabolism: 18, 21
- Nitrogen metabolism: 17, 12
- Transport, solvent extrusion: 17, 7
- Threonine and Lysine Metabolism: 17, 26
- Cysteine Metabolism: 16, 24
- Murein Biosynthesis: 16, 9
- Citric Acid Cycle: 16, 18
- Pentose phosphate pathway: 15, 17
- Lipid Metabolism: 12, 7
- Glycine and Serine Metabolism: 12, 20
- ATP-driven transport: 11, 9
- Iron uptake and metabolism: 11, 9
- Starch and sucrose metabolism: 11, 7
- Xenobiotic tolerance: 11, 3
- Purine metabolism: 10, 6
- Alanine and Aspartate Metabolism: 9, 16
- Valine, leucine and isoleucine degradation: 9, 10
- Carbohydrates and related molecules: 9, 5
- Nucleotides and nucleic acids: 8, 4
- Fructose and mannose metabolism: 8, 7
- Carbohydrate Metabolism: 8, 4
- Glycine, serine and threonine metabolism: 8, 11
- Glutamate metabolism: 8, 15
- Metabolite Repair: 8, 2
- Alternate Carbon, Levulinate Metabolism: 7, 2
- Methylglyoxal Metabolism: 7, 7
- Nucleotides: 7, 6
- Galactose metabolism: 7, 5
- NAD Metabolism: 7, 6
- Fatty acid activation: 7, 7
- Central Metabolism: 7, 10
- Aromatic Compounds Degradation, B Ketoadipate pathway: 6, 1
- Lysine biosynthesis: 6, 5
- Secondary transporters: 6, 5
- Energy Production and Conversion: 6, 5
- Fatty Acid Degradation: 6, 9
- Selenoamino acid metabolism: 6, 6
- Vitamins and Cofactor Biosynthesis: 6, 4
- Redox Metabolism: 6, 6
- Phenylalanine, tyrosine and tryptophan biosynthesis: 6, 4
- Aromatic Compound degradation: 6, 6
- Alternate Carbon and Nitrogen source, Amines and Polyamines Metabolism: 6, 2
- Folate biosynthesis: 6, 3
- Polyprenyl Metabolism: 6, 3
- Lipids: 5, 6
- Propanoate metabolism: 5, 6
- Transport of unknown mechanism: 5, 0
- TCA cycle: 5, 10
- Energy Metabolism: 5, 8
- Glyoxylate and dicarboxylate metabolism: 5, 6
- Anaplerotic Reactions: 5, 5
- Transport, ABC system: 4, 5
- Stickland Reaction: 4, 3
- Sulfur metabolism: 4, 3
- Alginate biosynthesis: 4, 2
- Heavy Metal Tolerance: 4, 3
- Pyrimidine catabolism: 4, 3
- Sterol Biosynthesis: 4, 1
- Fatty acid synthesis: 4, 6
- Xylan Metabolism: 4, 2
- Amino acid metabolism: Valine, Leucine and Isoleucine biosynthesis: 3, 3
- Riboflavin metabolism: 3, 3
- Glycerolipid metabolism: 3, 7
- Vitamin B12 and protoheme metabolism: 3, 2
- Other Amino Acid Metabolism: 3, 2
- Nicotinate and nicotinamide metabolism: 3, 1
- Membrane bioenergetics: 3, 5
- Terpenoid backbone biosynthesis: 3, 3
- Glyoxylate Metabolism: 3, 3
- Respiratory chain: 3, 5
- Mannan Metabolism: 3, 1
- Inositol phosphate metabolism: 3, 2
- Vitamin B6 metabolism: 3, 2
- Glycolysis: 2, 2
- Pantothenate and CoA biosynthesis: 2, 2
- Ubiquinone and other terpenoid-quinone biosynthesis: 2, 2
- aminophosphonate metabolism: 2, 2
- Phosphonate and phosphinate metabolism: 2, 2
- Coenzymes and prosthetic groups: 2, 2
- Purine metabolism (De novo): 2, 2
- Tryptophan metabolism: 2, 4
- ROS Detoxification: 2, 2
- One carbon pool by folate: 2, 3
- Oxidoreduction of electron transfer metabolites: 2, 4
- Lysine metabolism: 2, 1
- Glucan Metabolism: 2, 3
- Nitrite metabolism: 2, 2
- Cell Wall/Membrane/Envelope Metabolism: 2, 2
- Biomass and maintenance functions: 2, 2
- Gluconeogenesis: 2, 2
- Inorganic polyphosphates metabolism: 2, 1
- Aminosugar metabolism: 2, 7
- 1 2 Propanediol Catabolism: 1, 0
- Alternate Carbon: 1, 1
- Benzoate degradation: 1, 0
- Urea cycle and metabolism of amino groups: 1, 2
- Cofactor and Prosthetic Group Biosynthesis, Thiamine Metabolism: 1, 0
- PHB byosynthesis: 1, 1
- Pentose and glucuronate interconversions: 1, 1
- Glycolysis/Gluconeogensis/Butanoate metabolism: 1, 0
- Alternate Carbon, Butanediol Metabolism: 1, 2
- Pyruvate Met: 1, 1
- Vitamins & Cofactor Biosynthesis: 1, 1
- Thiamine metabolism: 1, 1
- Amino acid metabolism: Cysteine and Methionine metabolism: 1, 2
- IMP Biosynthesis: 1, 1
- Ubiquinone Biosynthesis: 1, 1
- beta-Alanine metabolism: 1, 1
- Urea cycle/amino group metabolism: 1, 1
- ARG transport: 1, 1
- Alanine, aspartate and glutamate metabolism: 1, 1
- Cell Envelope Biosynthesis, Cellulose Metabolism: 1, 1
- Alternate Carbon and Nitrogen source, Nucleotide Metabolism: 1, 0
- Alternate Carbon and Nitrogen source, Ectoine Metabolism: 1, 1
- Pyrimidine Biosynthesis: 1, 1
- Alternate Carbon, Ascorbate and Aldarate Metabolism: 1, 1
- Methionine Salvage: 1, 0
- Methane metabolism: 1, 4
- Phosphate and sulfur: 1, 0
- Photosynthesis: 1, 1
- Cholesterol metabolism: 1, 3
- Lysine degradation: 1, 0
- Photorespiration/Glyoxylate Degredation: 1, 1
- Calvin cycle/Pentose phosphate pathway: 1, 1
- Glutathione metabolism: 1, 1
- Hydrogen production: 1, 3
- Teichoic acid biosynthesis: 1, 1
- Sulfite metabolism: 1, 0
- Citrate cycle (TCA cycle): 1, 1
- Fatty acid elongation: 1, 5
- Laminarine Metabolism: 1, 2
- Membrane Metabolism: 1, 1
- Cofactor and Prosthetic Group Biosynthesis, Terpenoid backbone biosynthesis: 1, 2
- Cofactor biosynthesis: Folate biosynthesis: 1, 1
- Other: 1, 0
- Porphyrin and chlorophyll metabolism: 1, 1
- Phenylalanine metabolism: 1, 0
- CoA Biosynthesis: 1, 1
- Translation: 1, 2
- Pyridoxine Metabolism: 1, 1
- Raffinose Metabolism: 1, 1
- Glycogen and sucrose metabolism: 1, 1
- FUM transport: 1, 1
- Channel-type facilitator: 1, 4

Biomass reaction Biomass reaction: 0.000223 10-Formyltetrahydrofolate + 0.513689 L-Alanine + 0.000223 S-Adenosyl-L-methionine + 0.295792 L-Arginine + 0.241055 L-Asparagine + 0.241055 L-Aspartate + 54.1248 ATP + 0.005205 Calcium + 0.005205 Chloride + 0.000576 Coenzyme A + 0.0001 Co2+ + 0.133508 CTP + 0.000709 Copper + 0.09158 L-Cysteine + 0.026166 DATP + 0.027017 DCTP + 0.027017 DGTP + 0.026166 DTTP + 0.000223 Flavin adenine dinucleotide oxidized + 0.006715 Fe2+ + 0.007808 Iron (Fe3+) + 0.26316 L-Glutamine + 0.26316 L-Glutamate + 0.612638 Glycine + 0.215096 GTP + 48.6015 H2O + 0.094738 L-Histidine + 0.290529 L-Isoleucine + 0.195193 Potassium + 0.450531 L-Leucine + 0.343161 L-Lysine + 0.153686 L-Methionine + 0.008675 Magnesium + 0.000223 5,10-Methylenetetrahydrofolate + 0.000691 Manganese + 0.0001 Menaquinol 8 + 0.001831 Nicotinamide adenine dinucleotide + 0.000447 Nicotinamide adenine dinucleotide phosphate + 0.185265 L-Phenylalanine + 0.221055 L-Proline + 0.000223 Pyridoxal 5'-phosphate + 0.000223 Riboflavin C17H20N4O6 + 0.215792 L-Serine + 0.004338 Sulfate + 0.000223 5,6,7,8-Tetrahydrofolate + 0.000223 Thiamine diphosphate + 0.253687 L-Threonine + 0.056843 L-Tryptophan + 0.137896 L-Tyrosine + 0.1 Undecaprenyl-diphospho-N-acetylmuramoyl-(N-acetylglucosamine)-L-ala-D-glu-meso-2,6-diaminopimeloyl-D-ala-D-ala + 0.144104 UTP + 0.423162 L-Valine + 0.000341 Zinc => 53.95 ADP + 53.95 H+ + 53.9457 Phosphate + 0.773903 Diphosphate